One subsystem of KBase model GCF_001606025.1, a genome-scale metabolic model of Psychrobacter alimentarius: 12 reactions and 7 genes.
The model file names no subsystems; reactions are grouped by the subsystem or pathway that their identifiers have in BiGG, VMH, KEGG or MetaCyc, so a group may be only a fragment of its pathway.

reaction | equation | compartment | EC | gene rule | PMID
dimethyallyl diphosphate:NADP+ oxidoreductase | NADPH + H+ + 1-Hydroxy-2-methyl-2-butenyl 4-diphosphate → H2O + NADP + DMAPP | cytosol | 1.17.1.2 | ispH | -
Dimethylallyl-diphosphate:isopentenyl-diphosphate | Isopentenyldiphosphate + DMAPP → PPi + H+ + Geranyldiphosphate | cytosol | 2.5.1.1 | A3K91_RS12395 | -
Geranyl-diphosphate:isopentenyl-diphosphate geranyltrans-transferase | Isopentenyldiphosphate + Geranyldiphosphate → PPi + H+ + Farnesyldiphosphate | cytosol | 2.5.1.10 | A3K91_RS12395 | -
Undecaprenyl diphosphate synthase | 8 Isopentenyldiphosphate + Farnesyldiphosphate ⇌ 8 PPi + 8 H+ + Bactoprenyl diphosphate | cytosol | 2.5.1.31 | uppS | -
(2E,6E)-farnesyl-diphosphate:isopentenyl-diphosphate farnesyltranstransferase (adding 3 isopentenyl units) | 3 Isopentenyldiphosphate + Farnesyldiphosphate → 3 PPi + 3 H+ + all-trans-Hexaprenyl diphosphate | cytosol | 2.5.1.83 | - | -
1-Deoxy-D-xylulose-5-phosphate isomeroreductase | NADP + 2-C-methyl-D-erythritol4-phosphate ⇌ NADPH + H+ + 1-deoxy-D-xylulose5-phosphate | cytosol | 1.1.1.267 | ispC | -
1-hydroxy-2-methyl-2-(E)-butenyl 4-diphosphate reductase (dmpp) | NADH + H+ + 1-Hydroxy-2-methyl-2-butenyl 4-diphosphate → H2O + NAD + DMAPP | cytosol | 1.17.1.2 | ispH | -
isopentenyl-diphosphate:NAD+ oxidoreductase | NADH + H+ + 1-Hydroxy-2-methyl-2-butenyl 4-diphosphate → H2O + NAD + Isopentenyldiphosphate | cytosol | 1.17.1.2 | ispH | -
CTP: 2-C-Methyl-D-erythritol 4-phosphate cytidylyltransferase | CTP + 2-C-methyl-D-erythritol4-phosphate ⇌ PPi + 4--cytidine5-diphospho-2-C-methyl-D-erythritol | cytosol | 2.7.7.60 | ispD | -
ATP:4-(Cytidine 5'-diphospho)-2-C-methyl-D-erythritol 2-phosphotransferase | ATP + 4--cytidine5-diphospho-2-C-methyl-D-erythritol ⇌ ADP + H+ + 2-phospho-4--cytidine5-diphospho-2-C-methyl-D-erythritol | cytosol | 2.7.1.148 | ispE | -
2-Phospho-4-(cytidine 5'-diphospho)-2-C-methyl-D-erythritol CMP-lyase (cyclizing) | 2-phospho-4--cytidine5-diphospho-2-C-methyl-D-erythritol ⇌ CMP + 2-C-methyl-D-erythritol2-4-cyclodiphosphate | cytosol | 4.6.1.12 | ispF | -
isopentenyl-diphosphate:NAD(P)+ oxidoreductase | NADPH + H+ + 1-Hydroxy-2-methyl-2-butenyl 4-diphosphate → H2O + NADP + Isopentenyldiphosphate | cytosol | 1.17.1.2 | ispH | -

Genes: ispH, ispC, ispF, ispE, ispD, A3K91_RS12395, uppS

Subsystem: Terpenoid backbone biosynthesis